Styrene degradation in Fusobacterium ulcerans
Subsystem of 861.4 (emmamglass/ProbioticsAndWomensHealth), a genome-scale metabolic model of Fusobacterium ulcerans. It holds 3 reactions and 5 genes.
The model file names no subsystems; reactions are grouped by the subsystem or pathway that their identifiers have in BiGG, VMH, KEGG or MetaCyc, so a group may be only a fragment of its pathway.
The model names genes by KEGG entries, such as ful:C4N20_07140. These are probably homologs, not this organism's own genes.

reaction | equation | compartment | EC | gene rule | PMID
rxn38278_c: Acrylamidase | Acrylamide + H2O -> Acrylate + NH3 | cytosol | 3.5.1.4 | ful:C4N20_07140 or lagg:B0E33_10030 | -
rxn31354_c: NIT2 (NITRILASE 2) | NH3 + PACT -> Benzyl cyanide + 2 H2O + H+ | cytosol | 3.5.5.1 | gms:SOIL9_79060 or ful:C4N20_08085 | -
rxn03798_c: rxn03798 | Acetate + Lactoyl-CoA <-> Acetyl-CoA + L-Lactate | cytosol | 2.8.3.1 | ful:C4N20_10235 | -